# De Novo Triacylglycerol Biosynthesis TG(24:1(15Z)/24:1(15Z)/20:4(5Z,8Z,11Z,14Z)) (PW138963)

Organism: Mus musculus
Category: Metabolic
Propagated by homology from PW024837

## Description
A triglyceride (TG, triacylglycerol, TAG, or triacylglyceride) is an ester derived from glycerol and three fatty acids. Triglycerides are the main constituents of body fat in humans and other animals, as well as vegetable fat. They are also present in the blood to enable the bidirectional transference of adipose fat and blood glucose from the liver, and are a major component of human skin oils. (Wikipedia) De novo biosynthesis of triglycerides is also known as the phosphatidic acid pathway, and it is mainly associated with the liver and adipose tissue. All membrane-localized enzymes are coloured dark green in the image. First, dihydroxyacetone phosphate (or glycerone phosphate) from glycolysis is used by the cytosolic enzyme glycerol-3-phosphate dehydrogenase [NAD(+)] to synthesize sn-glycerol 3-phosphate. Second, the mitochondrial outer membrane enzyme glycerol-3-phosphate acyltransferase esterifies an acyl-group to the sn-1 position of sn-glycerol 3-phosphate to form 1-acyl-sn-glycerol 3-phosphate (lysophosphatidic acid or LPA). The next three steps are localized to the endoplasmic reticulum membrane. The enzyme 1-acyl-sn-glycerol-3-phosphate acyltransferase converts LPA into phosphatidic acid (1,2-diacyl-sn-glycerol 3-phosphate) by esterifying an acyl-group to the sn-2 position of the glycerol backbone. Next, magnesium-dependent phosphatidate phosphatase catalyzes the conversion of phosphatidic acid into diacylglycerol. Last, the enzyme diacylglycerol O-acyltransferase synthesizes triacylglycerol from diacylglycerol and a fatty acyl-CoA.

## Reactions among these elements
1. Dihydroxyacetone phosphate + NADH => Glycerol 3-phosphate + NAD; catalyst: Glycerol-3-phosphate dehydrogenase [NAD(+)], cytoplasmic (Gpd1)
2. Nervonoyl-CoA + Glycerol 3-phosphate => Coenzyme A + LysoPA(24:1(15Z)/0:0); catalyst: Glycerol-3-phosphate acyltransferase (Gpam)
3. LysoPA(24:1(15Z)/0:0) + Nervonoyl-CoA => Coenzyme A + PA(24:1(15Z)/24:1(15Z)); catalyst: 1-Acyl-sn-glycerol-3-phosphate acyltransferase (Agpat2)
4. PA(24:1(15Z)/24:1(15Z)) + Water => DG(24:1(15Z)/24:1(15Z)/0:0) + Phosphate; catalyst: Phosphatidate phosphatase (Lpin1)
5. DG(24:1(15Z)/24:1(15Z)/0:0) + Arachidonyl-CoA => TG(24:1(15Z)/24:1(15Z)/20:4(5Z,8Z,11Z,14Z)) + Coenzyme A; catalyst: Diacylglycerol O-acyltransferase

## Proteins
Glycerol-3-phosphate dehydrogenase [NAD(+)], cytoplasmic (Gpd1, P13707); Glycerol-3-phosphate dehydrogenase [NAD(+)], cytoplasmic (Gpd1, Q5DTS5); Glycerol-3-phosphate acyltransferase; 1-acyl-sn-glycerol-3-phosphate acyltransferase

## Genes in the diagram
Gpam, Agpat1, Lpin1, Dgat1

## Metabolites
Arachidonyl-CoA; Coenzyme A; DG(24:1(15Z)/24:1(15Z)/0:0); Dihydroxyacetone phosphate; Glycerol 3-phosphate; Hydrogen Ion; LysoPA(24:1(15Z)/0:0); NAD; NADH; Nervonoyl-CoA; PA(24:1(15Z)/24:1(15Z)); Phosphate; TG(24:1(15Z)/24:1(15Z)/20:4(5Z,8Z,11Z,14Z)); Water